Valine, leucine and isoleucine biosynthesis in an organism or community that the file does not name
Subsystem of AAA044O16_SEED_model (joshamilton/Hamilton_acI_2017), a genome-scale metabolic model of an organism or community that the file does not name. It holds 8 reactions and 5 genes.
The model file names no subsystems; reactions are grouped by the subsystem or pathway that their identifiers have in BiGG, VMH, KEGG or MetaCyc, so a group may be only a fragment of its pathway.

1. 2 3 Dihydroxy 3 methylpentanoate hydro lyase (rxn03437_c0), EC 4.2.1.9
   2,3-Dihydroxy-3-methylvalerate → 3MOP + H2O  (cytosol_0)
   Genes: AAA044O16_CDS_2519

2. 3-Isopropylmalate:NAD+ oxidoreductase (rxn03062_c0), EC 1.1.1.85
   NAD + 3-Isopropylmalate ⇌ 2-isopropyl-3-oxosuccinate + H+ + NADH  (cytosol_0)
   Genes: AAA044O16_CDS_2524

3. 2-Oxo-4-methyl-3-carboxypentanoate decarboxylation (rxn01208_c0)
   2-isopropyl-3-oxosuccinate + H+ → CO2 + 4MOP  (cytosol_0)
   Genes: unknown gene

4. 2 3 Dihydroxy 3 methylpentanoate NADP oxidoreductase (rxn03435_c0), EC 1.1.1.86
   NADP + 2,3-Dihydroxy-3-methylvalerate ⇌ H+ + (R)-3-Hydroxy-3-methyl-2-oxopentanoate + NADPH  (cytosol_0)
   Genes: AAA044O16_CDS_2522

5. (S)-2-Aceto-2-hydroxybutanoate:NADP+ oxidoreductase (isomerizing) (rxn03436_c0), EC 5.4.99.3
   2-Aceto-2-hydroxybutanoate ⇌ (R)-3-Hydroxy-3-methyl-2-oxopentanoate  (cytosol_0)
   Genes: AAA044O16_CDS_2522

6. 2-Isopropylmalate hydro-lyase (rxn02789_c0), EC 4.2.1.33
   2-Isopropylmalate ⇌ 2-Isopropylmaleate + H2O  (cytosol_0)
   Genes: AAA044O16_CDS_2577 or AAA044O16_CDS_2576

7. 3-Isopropylmalate hydro-lyase (rxn02811_c0), EC 4.2.1.33
   3-Isopropylmalate ⇌ 2-Isopropylmaleate + H2O  (cytosol_0)
   Genes: AAA044O16_CDS_2576 and AAA044O16_CDS_2577

8. 2 3 Dihydroxy 3 methylbutanoate NADP oxidoreductase (rxn03068_c0), EC 1.1.1.86
   NADP + 2,3-Dihydroxy-isovalerate ⇌ H+ + 2-Oxo-3-hydroxyisovalerate + NADPH  (cytosol_0)
   Genes: AAA044O16_CDS_2522

Genes: AAA044O16_CDS_2519, AAA044O16_CDS_2524, AAA044O16_CDS_2522, AAA044O16_CDS_2577, AAA044O16_CDS_2576